Path2Models BMID000000140532: Ether lipid metabolism
Organism: Beijerinckia indica subsp. indica (strain ATCC 9039 / DSM 1715 / NCIB 8712)
2 reactions and 4 genes.
The model assigns no subsystems; reactions are grouped by the KEGG pathway of their KEGG reaction, so a group may be only a fragment of its pathway. Arrows are two-way because the pipeline did not curate directions.

reaction | equation | compartment | EC | gene rule | PMID
Plasmenylethanolamine ethanolamine phosphohydrolase | H(+) + phosphoethanolamine + 1-O-(alk-1-enyl)-2-O-acylglycerol <=> 1-(alk-1-enyl)-2-acyl-sn-glycero-3-phosphoethanolamine + H2O | intracellular | 3.1.4.3 | Bind_0014 or Bind_1837 or Bind_3104 or Bind_3617 | -
R07384 | H(+) + 1-(alk-1-enyl)-2-acyl-sn-glycero-3-phosphoethanolamine + CMP <=> 1-O-(alk-1-enyl)-2-O-acylglycerol + CDP-ethanolamine(1-) | intracellular | 2.7.8.1 | Bind_0014 or Bind_1837 or Bind_3104 or Bind_3617 | -

Genes: Bind_0014, Bind_1837, Bind_3104, Bind_3617